AGORA2 Salmonella bongori NCTC 12419: Plant polysaccharide degradation
Organism: Salmonella bongori NCTC 12419
3 reactions and 1 gene.

1. a-galactosidase (melibiose) (GALS3), EC 3.2.1.22
   Water + Melibiose -> D-Galactose + D-glucose  (cytosol)
   Genes: melA

2. a-galactosidase (stachyose) (STYSGH), EC 3.2.1.22
   Water + Stachyose <-> D-Galactose + Raffinose  (cytosol)
   Genes: melA

3. Raffinose galactohydrolase (RAFGH), EC 3.2.1.22
   Water + Raffinose -> D-Galactose + Sucrose  (cytosol)
   Genes: melA